# Vitamin B6 metabolism - Bdellovibrio sp. NC01
KEGG pathway bdc00750
Organism: Bdellovibrio sp. NC01 (Prokaryotes > Bacteria > Bdellovibrionota > Bdellovibrio)
Derived from the reference map by orthology, which does not show that the pathway is active here.
Class: Metabolism > Metabolism of cofactors and vitamins

Pyridoxal phosphate biosynthesis, erythrose-4P => pyridoxal-P (module M00124, partly present):
1. D-Erythrose 4-phosphate <=> 4-Phospho-D-erythronate. Reaction R01825. No gene is listed for this step.
2. 4-Phospho-D-erythronate <=> 2-Oxo-3-hydroxy-4-phosphobutanoate. Reaction R04210. No gene is listed for this step.
3. 2-Oxo-3-hydroxy-4-phosphobutanoate <=> O-Phospho-4-hydroxy-L-threonine. Reaction R05085. No gene is listed for this step.
4. O-Phospho-4-hydroxy-L-threonine => 2-Amino-3-oxo-4-phosphonooxybutyrate. O-Phospho-4-hydroxy-L-threonine + NAD+ <=> 2-Amino-3-oxo-4-phosphonooxybutyrate + NADH + H+ (R05681, EC 1.1.1.262). Catalysed by 4-hydroxythreonine-4-phosphate dehydrogenase: DOE51_00070.
5. 2-Amino-3-oxo-4-phosphonooxybutyrate => 3-Amino-2-oxopropyl phosphate. 2-Amino-3-oxo-4-phosphonooxybutyrate <=> 3-Amino-2-oxopropyl phosphate + CO2 (R07406, EC 1.1.1.262). Catalysed by 4-hydroxythreonine-4-phosphate dehydrogenase: DOE51_00070.
6. 3-Amino-2-oxopropyl phosphate => Pyridoxine phosphate. 3-Amino-2-oxopropyl phosphate + 1-Deoxy-D-xylulose 5-phosphate <=> Pyridoxine phosphate + Orthophosphate + 2 H2O (R05838, EC 2.6.99.2). Catalysed by pyridoxine 5-phosphate synthase: DOE51_09135.
7. Pyridoxine phosphate => Pyridoxal phosphate. Pyridoxine phosphate + Oxygen <=> Hydrogen peroxide + Pyridoxal phosphate (R00278, EC 1.4.3.5). Catalysed by pyridoxamine 5'-phosphate oxidase: pdxH (DOE51_12725).

Further reactions:
  Pyridoxine <=> Pyridoxal. Pyridoxine + Oxygen <=> Pyridoxal + Hydrogen peroxide (R01711, EC 1.4.3.5). Catalysed by pyridoxamine 5'-phosphate oxidase: pdxH.
  Pyridoxamine phosphate => Pyridoxal phosphate. Pyridoxamine phosphate + H2O + Oxygen <=> Pyridoxal phosphate + Ammonia + Hydrogen peroxide (R00277, EC 1.4.3.5). Catalysed by pyridoxamine 5'-phosphate oxidase: pdxH.
  Pyridoxamine <=> Pyridoxal. Pyridoxamine + H2O + Oxygen <=> Pyridoxal + Ammonia + Hydrogen peroxide (R01710, EC 1.4.3.5). Catalysed by pyridoxamine 5'-phosphate oxidase: pdxH.
